buteonis_protein (tomstoten/bionetwork_project): Valine, leucine and isoleucine degradation
Organism: an organism or community that the file does not name
4 reactions and 2 genes.
The model file names no subsystems; reactions are grouped by the subsystem or pathway that their identifiers have in BiGG, VMH, KEGG or MetaCyc, so a group may be only a fragment of its pathway.
Gene identifiers with a prefix, such as dex:HWD60_13890, appear to be sequence matches in KEGG and can belong to other species.

1. (S)-3-Hydroxyisobutyryl-CoA hydro-lyase (rxn02949_c), EC 4.2.1.17
   Methacrylyl-CoA + H2O <=> (S)-3-Hydroxyisobutyryl-CoA  (cytosol)
   Genes: dex:HWD60_13890

2. Enoyl-Coa Hydratase, 3-Hydroxyisovaleryl-Coa Forming (rxn35541_c), EC 4.2.1.17
   Dimethylacryloyl-CoA + H2O <=> 3-Hydroxyisovaleryl-CoA  (cytosol)
   Genes: dex:HWD60_13890

3. Unsaturated Acyl-Coa Hydratase (rxn37861_c), EC 4.2.1.17
   2-methyl-3-hydroxy-butyryl-CoA <=> Tiglyl-CoA + H2O  (cytosol)
   Genes: dex:HWD60_13890

4. (S)-Methylmalonate semialdehyde:NAD+ oxidoreductase (rxn32720_c), EC 1.2.1.3
   3-Oxo-2-methylpropanoate + H2O + NAD <=> Methylmalonate + NADH + 2 H+  (cytosol)
   Genes: mclo:DK849_02335

Genes: dex:HWD60_13890, mclo:DK849_02335